A KEGG organism pathway
Organism: Lactococcus lactis subsp. lactis KF147 (Prokaryotes > Bacteria > Bacilli > Lactococcus)
Derived from the reference map by orthology, which does not show that the pathway is active here.

## Reaction sequence 1 (genes listed for only part of it)
Step 1: CO2 + D-Ribulose 1,5-bisphosphate => 3-Phospho-D-glycerate. Reaction R00024. No gene is listed for this step.
Step 2: 3-Phospho-D-glycerate => 3-Phospho-D-glyceroyl phosphate. ATP + 3-Phospho-D-glycerate <=> ADP + 3-Phospho-D-glyceroyl phosphate (R01512, EC 2.7.2.3). Catalysed by phosphoglycerate kinase: pgk (LLKF_0242).
Step 3: 3-Phospho-D-glyceroyl phosphate => D-Glyceraldehyde 3-phosphate. D-Glyceraldehyde 3-phosphate + Orthophosphate + NAD+ <=> 3-Phospho-D-glyceroyl phosphate + NADH + H+ (R01061, EC 1.2.1.12). Catalysed by glyceraldehyde 3-phosphate dehydrogenase (phosphorylating): gapA (LLKF_0537), gapB (LLKF_2514).
Step 4: D-Glyceraldehyde 3-phosphate <=> Glycerone phosphate (R01015, EC 5.3.1.1). Catalysed by triosephosphate isomerase (TIM): tpiA (LLKF_1159).
Step 5: D-Glyceraldehyde 3-phosphate + Glycerone phosphate => D-Fructose 1,6-bisphosphate. D-Fructose 1,6-bisphosphate <=> Glycerone phosphate + D-Glyceraldehyde 3-phosphate (R01068, EC 4.1.2.13). Catalysed by fructose-bisphosphate aldolase, class II: fbaA (LLKF_2102).
Step 6: D-Fructose 1,6-bisphosphate => D-Fructose 6-phosphate. D-Fructose 1,6-bisphosphate + H2O <=> D-Fructose 6-phosphate + Orthophosphate (R00762, EC 3.1.3.11). Catalysed by fructose-1,6-bisphosphatase III: fbp (LLKF_0253), fbp (LLKF_2269).
Step 7: D-Fructose 6-phosphate + D-Glyceraldehyde 3-phosphate <=> D-Erythrose 4-phosphate + D-Xylulose 5-phosphate (R01067, EC 2.2.1.1). Catalysed by transketolase: tkt (LLKF_1779).
Step 8: D-Erythrose 4-phosphate + Glycerone phosphate => Sedoheptulose 1,7-bisphosphate. Sedoheptulose 1,7-bisphosphate <=> Glycerone phosphate + D-Erythrose 4-phosphate (R01829, EC 4.1.2.13). Catalysed by fructose-bisphosphate aldolase, class II: fbaA.
Step 9: From the product of step 7: D-Erythrose 4-phosphate + D-Fructose 6-phosphate => Sedoheptulose 7-phosphate + D-Glyceraldehyde 3-phosphate. Reaction R08575. No gene is listed for this step.
Step 10: From the product of step 8: Sedoheptulose 1,7-bisphosphate => Sedoheptulose 7-phosphate. Reaction R01845. No gene is listed for this step.
Step 11: Sedoheptulose 7-phosphate + D-Glyceraldehyde 3-phosphate <=> D-Ribose 5-phosphate + D-Xylulose 5-phosphate (R01641, EC 2.2.1.1). Catalysed by transketolase: tkt.
Step 12: D-Ribose 5-phosphate <=> D-Ribulose 5-phosphate (R01056, EC 5.3.1.6). Catalysed by ribose 5-phosphate isomerase A: rpiA (LLKF_0667), rpiA (LLKF_2500).
Step 13: From the product of step 11: D-Xylulose 5-phosphate => D-Ribulose 5-phosphate. D-Ribulose 5-phosphate <=> D-Xylulose 5-phosphate (R01529, EC 5.1.3.1). Catalysed by ribulose-phosphate 3-epimerase: rpe (LLKF_2118).
Step 14: D-Ribulose 5-phosphate => D-Ribulose 1,5-bisphosphate. Reaction R01523. No gene is listed for this step.

Name of this pathway: Carbon fixation in photosynthetic organisms - Lactococcus lactis subsp. lactis KF147
KEGG pathway llk00710
Class: Metabolism > Energy metabolism
